One subsystem of AGORA2 Salmonella enterica subsp enterica serovar Bareilly str 06 0784, a genome-scale metabolic model of Salmonella enterica subsp enterica serovar Bareilly str 06 0784, version 2.01: 15 reactions and 19 genes.

1. 3,4-Dihydroxy-2-butanone-4-phosphate synthase, EC 4.1.99.12
   D-ribulose 5-phosphate(2-) → 3,4-dihydroxy-2-butanone 4-phosphate + Formate + H+  (cytosol)
   Genes: 1212554.4.1430_6.peg

2. riboflavin synthase, EC 2.5.1.9
   4-(1-D-Ribitylamino)-5-aminouracil + 3,4-dihydroxy-2-butanone 4-phosphate → 6,7-Dimethyl-8-(1-D-ribityl)lumazine + 2 H2O + phosphate  (cytosol)
   Genes: 1212554.4.431_8.peg

3. riboflavin synthase, EC 2.5.1.9
   2 6,7-Dimethyl-8-(1-D-ribityl)lumazine → 4-(1-D-Ribitylamino)-5-aminouracil + Riboflavin  (cytosol)
   Genes: 1212554.4.945_10.peg

4. CTP:riboflavin 5-phosphotransferase
   CTP + Riboflavin ⇌ CDP + FMN + H+  (cytosol)
   Genes: WP_000706458.1

5. Acid Phosphatase (FMN), EC 3.1.3.2
   FMN + H2O → phosphate + Riboflavin  (cytosol)
   Genes: WP_000217910.1 or WP_000985570.1

6. Riboflavin Kinase, EC 2.7.1.26
   ATP + Riboflavin → ADP + FMN + H+  (cytosol)
   Genes: 1212554.4.10_17_19.peg

7. FMN Adenylyltransferase, EC 2.7.7.2
   ATP + FMN + H+ → FAD + Diphosphate  (cytosol)
   Genes: 1212554.4.10_17_19.peg

8. diaminohydroxyphosphoribosylaminopryrimidine deaminase (25drapp), EC 3.5.4.26
   2,5-Diamino-6-(ribosylamino)-4-(3H)-pyrimidinone 5-phosphate + H2O + H+ → 5-Amino-6-(5-phosphoribosylamino)uracil + Ammonium  (cytosol)
   Genes: 1212554.4.432_2_5.peg

9. 5-amino-6-(5-phosphoribosylamino)uracil reductase, EC 1.1.1.193
   5-Amino-6-(5-phosphoribosylamino)uracil + H+ + NADPH → 5-Amino-6-(5-phosphoribitylamino)uracil + NADP+  (cytosol)
   Genes: 1212554.4.432_2_5.peg

10. pyrimidine phosphatase, EC 3.1.3.-
   5-Amino-6-(5-phosphoribitylamino)uracil + H2O → 4-(1-D-Ribitylamino)-5-aminouracil + phosphate  (cytosol)
   Genes: WP_000840112.1

11. Ferroxidase, EC 1.16.3.1
   4 Fe2+ + 4 H+ + O2 → 4 Fe3+ + 2 H2O  (cytosol)
   Genes: B386_RS0114940

12. GTP cyclohydrolase II, EC 3.5.4.25
   GTP + 3 H2O → 2,5-Diamino-6-hydroxy-4-(5-phosphoribosylamino)-pyrimidine + Formate + 2 H+ + Diphosphate  (cytosol)
   Genes: 1212554.4.830.peg

13. diaminohydroxyphosphoribosylaminopyrimidine deaminase, EC 3.5.4.26
   2,5-Diamino-6-hydroxy-4-(5-phosphoribosylamino)-pyrimidine + H2O + H+ → 5-Amino-6-(5-phosphoribosylamino)uracil + Ammonium  (cytosol)
   Genes: B386_RS0102110 and B386_RS0102110

14. GTP diphosphokinase, EC 2.7.6.5
   ATP + GTP → AMP + Guanosine 3-diphosphate 5-triphosphate + H+  (cytosol)
   Genes: B386_RS0112250 or B386_RS0116850

15. 5-Nucleotidase (dTMP), EC 3.1.3.35, 3.1.3.5, 3.1.3.89
   H2O + NMN → phosphate + N-Ribosylnicotinamide  (cytosol)
   Genes: (B386_RS0110970 or B386_RS0100105 or B386_RS0101720 or WP_023239717.1) or B386_RS0109610

Genes: WP_000217910.1, WP_000985570.1, 1212554.4.432_2_5.peg, 1212554.4.1430_6.peg, B386_RS0102110, B386_RS0114940, 1212554.4.10_17_19.peg, 1212554.4.830.peg, B386_RS0112250, B386_RS0116850, B386_RS0110970, B386_RS0100105, B386_RS0101720, WP_023239717.1, B386_RS0109610, WP_000840112.1, WP_000706458.1, 1212554.4.431_8.peg, 1212554.4.945_10.peg

Subsystem: Vitamin B2 metabolism